One subsystem of Model exported by TranSyT software (ecunha1996/transyt_paper), a genome-scale metabolic model of an organism or community that the file does not name: 3319 reactions and 151 genes (part 17 of 20).
The model file names no subsystems; reactions are grouped by the subsystem or pathway that their identifiers have in BiGG, VMH, KEGG or MetaCyc, so a group may be only a fragment of its pathway.

2745. TO3001560
   H2O [internal] + ceftriaxone [external] + Adenosine 5'-triphosphate [internal] => ceftriaxone [internal] + adenosine 5'-diphosphate [internal] + Phosphoric acid [internal]
   Genes: OSTLU_48483 or OSTLU_35503 or OSTLU_49993 or OSTLU_28662

2746. TO3000785
   H2O [internal] + fluvoxamine [external] + Adenosine 5'-triphosphate [internal] => fluvoxamine [internal] + adenosine 5'-diphosphate [internal] + Phosphoric acid [internal]
   Genes: OSTLU_48483 or OSTLU_35308 or OSTLU_35503 or OSTLU_50812 or OSTLU_13171 or OSTLU_49993 or OSTLU_28662

2747. TI3000115
   H2O [internal] + Adenosine 5'-triphosphate [internal] + fluvoxamine [internal] => fluvoxamine [external] + adenosine 5'-diphosphate [internal] + Phosphoric acid [internal]
   Genes: OSTLU_48483 or OSTLU_14894 or OSTLU_35308 or OSTLU_35503 or OSTLU_50812 or OSTLU_992 or OSTLU_13171 or OSTLU_38326 or OSTLU_49993 or OSTLU_28662

2748. TO3000786
   H2O [internal] + midazolam [external] + Adenosine 5'-triphosphate [internal] => midazolam [internal] + adenosine 5'-diphosphate [internal] + Phosphoric acid [internal]
   Genes: OSTLU_48483 or OSTLU_35308 or OSTLU_35503 or OSTLU_50812 or OSTLU_13171 or OSTLU_49993 or OSTLU_28662

2749. TI3000116
   H2O [internal] + midazolam [internal] + Adenosine 5'-triphosphate [internal] => midazolam [external] + adenosine 5'-diphosphate [internal] + Phosphoric acid [internal]
   Genes: OSTLU_48483 or OSTLU_14894 or OSTLU_35308 or OSTLU_35503 or OSTLU_50812 or OSTLU_992 or OSTLU_13171 or OSTLU_38326 or OSTLU_49993 or OSTLU_28662

2750. TI0000492
   N-Acetyl-D-mannosamine [internal] => N-Acetyl-D-mannosamine [external]
   Genes: OSTLU_3240

2751. TO0000492
   N-Acetyl-D-mannosamine [external] => N-Acetyl-D-mannosamine [internal]
   Genes: OSTLU_3240

2752. TI3002628
   H2O [internal] + Adenosine 5'-triphosphate [internal] + genkwanin [internal] => adenosine 5'-diphosphate [internal] + Phosphoric acid [internal] + genkwanin [external]
   Genes: OSTLU_1441 or OSTLU_992 or OSTLU_38326

2753. TI3002629
   H2O [internal] + Adenosine 5'-triphosphate [internal] + cis-Hinokiresinol [internal] => cis-Hinokiresinol [external] + adenosine 5'-diphosphate [internal] + Phosphoric acid [internal]
   Genes: OSTLU_1441 or OSTLU_992 or OSTLU_38326

2754. TI3002624
   H2O [internal] + Adenosine 5'-triphosphate [internal] + tomentin [internal] => adenosine 5'-diphosphate [internal] + Phosphoric acid [internal] + tomentin [external]
   Genes: OSTLU_1441 or OSTLU_992 or OSTLU_38326

2755. TI3002625
   H2O [internal] + Adenosine 5'-triphosphate [internal] + Chrysosplenetin [internal] => adenosine 5'-diphosphate [internal] + Chrysosplenetin [external] + Phosphoric acid [internal]
   Genes: OSTLU_1441 or OSTLU_992 or OSTLU_38326

2756. TI3002626
   H2O [internal] + Tonka bean camphor [internal] + Adenosine 5'-triphosphate [internal] => Tonka bean camphor [external] + adenosine 5'-diphosphate [internal] + Phosphoric acid [internal]
   Genes: OSTLU_1441 or OSTLU_992 or OSTLU_38326

2757. TI3002627
   H2O [internal] + Delphinidin 3-O-glucoside [internal] + Adenosine 5'-triphosphate [internal] => Delphinidin 3-O-glucoside [external] + adenosine 5'-diphosphate [internal] + Phosphoric acid [internal]
   Genes: OSTLU_1441 or OSTLU_992 or OSTLU_38326

2758. TI3002620
   H2O [internal] + pimpinellin [internal] + Adenosine 5'-triphosphate [internal] => pimpinellin [external] + adenosine 5'-diphosphate [internal] + Phosphoric acid [internal]
   Genes: OSTLU_1441 or OSTLU_992 or OSTLU_38326

2759. TI3002621
   H2O [internal] + Pelargonin [internal] + Adenosine 5'-triphosphate [internal] => Pelargonin [external] + adenosine 5'-diphosphate [internal] + Phosphoric acid [internal]
   Genes: OSTLU_1441 or OSTLU_992 or OSTLU_38326

2760. TI3002622
   H2O [internal] + Adenosine 5'-triphosphate [internal] + (2R,3R)-Flavan-3-ol [internal] => adenosine 5'-diphosphate [internal] + Phosphoric acid [internal] + (2R,3R)-Flavan-3-ol [external]
   Genes: OSTLU_1441 or OSTLU_992 or OSTLU_38326

2761. TI3002623
   H2O [internal] + Adenosine 5'-triphosphate [internal] + sulfuretin [internal] => sulfuretin [external] + adenosine 5'-diphosphate [internal] + Phosphoric acid [internal]
   Genes: OSTLU_1441 or OSTLU_992 or OSTLU_38326

2762. TO1120917
   Thermospermine [external] + Na [external] => Na [internal] + Thermospermine [internal]
   Genes: OSTLU_119678

2763. TI3002630
   H2O [internal] + Adenosine 5'-triphosphate [internal] + tulipanin [internal] => tulipanin [external] + adenosine 5'-diphosphate [internal] + Phosphoric acid [internal]
   Genes: OSTLU_1441 or OSTLU_992 or OSTLU_38326

2764. TO0003651
   S1P [external] => S1P [internal]
   Genes: OSTLU_42838

2765. TI0003651
   S1P [internal] => S1P [external]
   Genes: OSTLU_42838

2766. TI3002617
   H2O [internal] + Pelargonidin 3-O-(6-O-malonyl-beta-D-glucoside) [internal] + Adenosine 5'-triphosphate [internal] => Pelargonidin 3-O-(6-O-malonyl-beta-D-glucoside) [external] + adenosine 5'-diphosphate [internal] + Phosphoric acid [internal]
   Genes: OSTLU_1441 or OSTLU_992 or OSTLU_38326

2767. TI3002618
   H2O [internal] + 1,2,6-trigalloylglucose [internal] + Adenosine 5'-triphosphate [internal] => 1,2,6-trigalloylglucose [external] + adenosine 5'-diphosphate [internal] + Phosphoric acid [internal]
   Genes: OSTLU_1441 or OSTLU_992 or OSTLU_38326

2768. TI3002613
   H2O [internal] + Adenosine 5'-triphosphate [internal] + 4-hydroxycinnamoyl-coa [internal] => adenosine 5'-diphosphate [internal] + 4-hydroxycinnamoyl-coa [external] + Phosphoric acid [internal]
   Genes: OSTLU_1441 or OSTLU_992 or OSTLU_38326

2769. TI3002614
   H2O [internal] + flavonol 7-o-beta-d-glucoside [internal] + Adenosine 5'-triphosphate [internal] => flavonol 7-o-beta-d-glucoside [external] + adenosine 5'-diphosphate [internal] + Phosphoric acid [internal]
   Genes: OSTLU_1441 or OSTLU_992 or OSTLU_38326

2770. TI3002615
   H2O [internal] + Adenosine 5'-triphosphate [internal] + 3-(2,3-dihydroxyphenyl)propanoate [internal] => 3-(2,3-dihydroxyphenyl)propanoate [external] + adenosine 5'-diphosphate [internal] + Phosphoric acid [internal]
   Genes: OSTLU_1441 or OSTLU_992 or OSTLU_38326

2771. TI3002616
   H2O [internal] + Adenosine 5'-triphosphate [internal] + Desmethylxanthohumol [internal] => Desmethylxanthohumol [external] + adenosine 5'-diphosphate [internal] + Phosphoric acid [internal]
   Genes: OSTLU_1441 or OSTLU_992 or OSTLU_38326

2772. TI3002610
   H2O [internal] + 5,6,7-trihydroxyflavone [internal] + Adenosine 5'-triphosphate [internal] => 5,6,7-trihydroxyflavone [external] + adenosine 5'-diphosphate [internal] + Phosphoric acid [internal]
   Genes: OSTLU_1441 or OSTLU_992 or OSTLU_38326

2773. TI3002611
   H2O [internal] + Adenosine 5'-triphosphate [internal] + Anthocyanin [internal] => Anthocyanin [external] + adenosine 5'-diphosphate [internal] + Phosphoric acid [internal]
   Genes: OSTLU_1441 or OSTLU_992 or OSTLU_38326

2774. TI3002612
   H2O [internal] + 2,5-Dihydroxymethyl-3,4-dihydroxypyrrolidine [internal] + Adenosine 5'-triphosphate [internal] => 2,5-Dihydroxymethyl-3,4-dihydroxypyrrolidine [external] + adenosine 5'-diphosphate [internal] + Phosphoric acid [internal]
   Genes: OSTLU_1441 or OSTLU_992 or OSTLU_38326

2775. TO3000756
   H2O [internal] + 1,4-Butanediamine [external] + Adenosine 5'-triphosphate [internal] => 1,4-Butanediamine [internal] + adenosine 5'-diphosphate [internal] + Phosphoric acid [internal]
   Genes: OSTLU_4931 and OSTLU_6635

2776. TI3001319
   (22r,23r)-22,23-dihydroxycampesterol [internal] + H2O [internal] + Adenosine 5'-triphosphate [internal] => (22r,23r)-22,23-dihydroxycampesterol [external] + adenosine 5'-diphosphate [internal] + Phosphoric acid [internal]
   Genes: OSTLU_35308

2777. TI3002646
   H2O [internal] + Adenosine 5'-triphosphate [internal] + daphnetin [internal] => adenosine 5'-diphosphate [internal] + daphnetin [external] + Phosphoric acid [internal]
   Genes: OSTLU_1441 or OSTLU_992 or OSTLU_38326

2778. TI3002647
   H2O [internal] + (-)-Glyceollin II [internal] + Adenosine 5'-triphosphate [internal] => adenosine 5'-diphosphate [internal] + Phosphoric acid [internal] + (-)-Glyceollin II [external]
   Genes: OSTLU_1441 or OSTLU_992 or OSTLU_38326

2779. TI3002648
   H2O [internal] + Adenosine 5'-triphosphate [internal] + Bracteatin 6-O-beta-D-glucoside [internal] => adenosine 5'-diphosphate [internal] + Phosphoric acid [internal] + Bracteatin 6-O-beta-D-glucoside [external]
   Genes: OSTLU_1441 or OSTLU_992 or OSTLU_38326

2780. TI3002642
   H2O [internal] + Adenosine 5'-triphosphate [internal] + Cyanidol chloride [internal] => adenosine 5'-diphosphate [internal] + Cyanidol chloride [external] + Phosphoric acid [internal]
   Genes: OSTLU_1441 or OSTLU_992 or OSTLU_38326

2781. TI3002643
   H2O [internal] + Pinocembrin [internal] + Adenosine 5'-triphosphate [internal] => adenosine 5'-diphosphate [internal] + Phosphoric acid [internal] + Pinocembrin [external]
   Genes: OSTLU_1441 or OSTLU_992 or OSTLU_38326

2782. TI3002644
   H2O [internal] + Adenosine 5'-triphosphate [internal] + 3',5'-Dihydroxyflavanone [internal] => adenosine 5'-diphosphate [internal] + Phosphoric acid [internal] + 3',5'-Dihydroxyflavanone [external]
   Genes: OSTLU_1441 or OSTLU_992 or OSTLU_38326

2783. TI3001313
   H2O [internal] + Adenosine 5'-triphosphate [internal] + 5alpha-Campestan-3-one [internal] => adenosine 5'-diphosphate [internal] + Phosphoric acid [internal] + 5alpha-Campestan-3-one [external]
   Genes: OSTLU_35308

2784. TI3002645
   H2O [internal] + cirsiliol [internal] + Adenosine 5'-triphosphate [internal] => cirsiliol [external] + adenosine 5'-diphosphate [internal] + Phosphoric acid [internal]
   Genes: OSTLU_1441 or OSTLU_992 or OSTLU_38326

2785. TI3001320
   H2O [internal] + Adenosine 5'-triphosphate [internal] + typhasterol [internal] => typhasterol [external] + adenosine 5'-diphosphate [internal] + Phosphoric acid [internal]
   Genes: OSTLU_35308

2786. TI3002652
   H2O [internal] + Adenosine 5'-triphosphate [internal] + scutellarein [internal] => scutellarein [external] + adenosine 5'-diphosphate [internal] + Phosphoric acid [internal]
   Genes: OSTLU_1441 or OSTLU_992 or OSTLU_38326

2787. TI3002639
   H2O [internal] + caffeate [internal] + Adenosine 5'-triphosphate [internal] => caffeate [external] + adenosine 5'-diphosphate [internal] + Phosphoric acid [internal]
   Genes: OSTLU_1441 or OSTLU_992 or OSTLU_38326

2788. TI3002636
   H2O [internal] + Adenosine 5'-triphosphate [internal] + 3,7-Di-O-methylquercetin [internal] => 3,7-Di-O-methylquercetin [external] + adenosine 5'-diphosphate [internal] + Phosphoric acid [internal]
   Genes: OSTLU_1441 or OSTLU_992 or OSTLU_38326

2789. TI3002638
   H2O [internal] + Adenosine 5'-triphosphate [internal] + pentagalloylglucose [internal] => pentagalloylglucose [external] + adenosine 5'-diphosphate [internal] + Phosphoric acid [internal]
   Genes: OSTLU_1441 or OSTLU_992 or OSTLU_38326

2790. TI3002631
   H2O [internal] + Adenosine 5'-triphosphate [internal] + (2S)-Naringenin [internal] => (2S)-Naringenin [external] + adenosine 5'-diphosphate [internal] + Phosphoric acid [internal]
   Genes: OSTLU_1441 or OSTLU_992 or OSTLU_38326

2791. TI3002633
   H2O [internal] + Adenosine 5'-triphosphate [internal] + 7,4'-Dihydroxyflavanone [internal] => adenosine 5'-diphosphate [internal] + 7,4'-Dihydroxyflavanone [external] + Phosphoric acid [internal]
   Genes: OSTLU_1441 or OSTLU_992 or OSTLU_38326

2792. TI3002634
   H2O [internal] + Adenosine 5'-triphosphate [internal] + 7-demethylsuberosin [internal] => 7-demethylsuberosin [external] + adenosine 5'-diphosphate [internal] + Phosphoric acid [internal]
   Genes: OSTLU_1441 or OSTLU_992 or OSTLU_38326

2793. TI3001303
   H2O [internal] + Adenosine 5'-triphosphate [internal] + 6alpha-Hydroxycampestanol [internal] => 6alpha-Hydroxycampestanol [external] + adenosine 5'-diphosphate [internal] + Phosphoric acid [internal]
   Genes: OSTLU_35308

2794. TI3002640
   H2O [internal] + 6-Hydroxyflavone [internal] + Adenosine 5'-triphosphate [internal] => 6-Hydroxyflavone [external] + adenosine 5'-diphosphate [internal] + Phosphoric acid [internal]
   Genes: OSTLU_1441 or OSTLU_992 or OSTLU_38326

2795. TI3002641
   H2O [internal] + Adenosine 5'-triphosphate [internal] + isoorientin 2''-o-rhamnoside [internal] => isoorientin 2''-o-rhamnoside [external] + adenosine 5'-diphosphate [internal] + Phosphoric acid [internal]
   Genes: OSTLU_1441 or OSTLU_992 or OSTLU_38326

2796. TI3002669
   H2O [internal] + trifolin [internal] + Adenosine 5'-triphosphate [internal] => trifolin [external] + adenosine 5'-diphosphate [internal] + Phosphoric acid [internal]
   Genes: OSTLU_1441 or OSTLU_992 or OSTLU_38326

2797. TI3001339
   H2O [internal] + estrone [internal] + Adenosine 5'-triphosphate [internal] => estrone [external] + adenosine 5'-diphosphate [internal] + Phosphoric acid [internal]
   Genes: OSTLU_35308

2798. TI3002664
   H2O [internal] + kaempferol 3-o-6-(4-coumaroyl)-beta-d-glucosyl-(1->2)-beta-d-glucosyl-(1->2)-beta-d-glucoside [internal] + Adenosine 5'-triphosphate [internal] => kaempferol 3-o-6-(4-coumaroyl)-beta-d-glucosyl-(1->2)-beta-d-glucosyl-(1->2)-beta-d-glucoside [external] + adenosine 5'-diphosphate [internal] + Phosphoric acid [internal]
   Genes: OSTLU_1441 or OSTLU_992 or OSTLU_38326

2799. TI3002666
   H2O [internal] + Adenosine 5'-triphosphate [internal] + 3,5,7-Trihydroxyflavone [internal] => adenosine 5'-diphosphate [internal] + Phosphoric acid [internal] + 3,5,7-Trihydroxyflavone [external]
   Genes: OSTLU_1441 or OSTLU_992 or OSTLU_38326

2800. TI3001340
   H2O [internal] + 6-deoxocastasterone [internal] + Adenosine 5'-triphosphate [internal] => 6-deoxocastasterone [external] + adenosine 5'-diphosphate [internal] + Phosphoric acid [internal]
   Genes: OSTLU_35308

2801. TI3002672
   H2O [internal] + Adenosine 5'-triphosphate [internal] + (-)-Epiafzelechin [internal] => (-)-Epiafzelechin [external] + adenosine 5'-diphosphate [internal] + Phosphoric acid [internal]
   Genes: OSTLU_1441 or OSTLU_992 or OSTLU_38326

2802. TI3001343
   H2O [internal] + Adenosine 5'-triphosphate [internal] + 3-Dehydroteasterone [internal] => 3-Dehydroteasterone [external] + adenosine 5'-diphosphate [internal] + Phosphoric acid [internal]
   Genes: OSTLU_35308

2803. TI3000010
   H2O [internal] + Adenosine 5'-triphosphate [internal] + H+ [internal] => adenosine 5'-diphosphate [internal] + Phosphoric acid [internal] + H+ [external]
   Genes: OSTLU_41354 or OSTLU_42210

2804. TI3002670
   H2O [internal] + Adenosine 5'-triphosphate [internal] + eriodictyol [internal] => adenosine 5'-diphosphate [internal] + Phosphoric acid [internal] + eriodictyol [external]
   Genes: OSTLU_1441 or OSTLU_992 or OSTLU_38326

2805. TO0000588
   D-Sorbitol [external] => D-Sorbitol [internal]
   Genes: OSTLU_3240

2806. TI0000588
   D-Sorbitol [internal] => D-Sorbitol [external]
   Genes: OSTLU_3240

2807. TO0000589
   lyxo-hexulose [external] => lyxo-hexulose [internal]
   Genes: OSTLU_3240

2808. TI0000589
   lyxo-hexulose [internal] => lyxo-hexulose [external]
   Genes: OSTLU_3240

2809. TI3002657
   H2O [internal] + Adenosine 5'-triphosphate [internal] + Biochanin A-beta-D-glucoside [internal] => Biochanin A-beta-D-glucoside [external] + adenosine 5'-diphosphate [internal] + Phosphoric acid [internal]
   Genes: OSTLU_1441 or OSTLU_992 or OSTLU_38326

2810. TI3002658
   beta-Peltatin A methyl ether [internal] + H2O [internal] + Adenosine 5'-triphosphate [internal] => adenosine 5'-diphosphate [internal] + Phosphoric acid [internal] + beta-Peltatin A methyl ether [external]
   Genes: OSTLU_1441 or OSTLU_992 or OSTLU_38326

2811. TI3001328
   H2O [internal] + (22r,23r)-22,23-dihydroxy-campest-4-en-3-one [internal] + Adenosine 5'-triphosphate [internal] => (22r,23r)-22,23-dihydroxy-campest-4-en-3-one [external] + adenosine 5'-diphosphate [internal] + Phosphoric acid [internal]
   Genes: OSTLU_35308

2812. TI3002653
   H2O [internal] + Ononin [internal] + Adenosine 5'-triphosphate [internal] => Ononin [external] + adenosine 5'-diphosphate [internal] + Phosphoric acid [internal]
   Genes: OSTLU_1441 or OSTLU_992 or OSTLU_38326

2813. TI3001322
   H2O [internal] + Adenosine 5'-triphosphate [internal] + 1,3,5(10)-Estratriene-3,16-alpha,17beta-triol [internal] => 1,3,5(10)-Estratriene-3,16-alpha,17beta-triol [external] + adenosine 5'-diphosphate [internal] + Phosphoric acid [internal]
   Genes: OSTLU_35308

2814. TI3002655
   H2O [internal] + Adenosine 5'-triphosphate [internal] + podophyllotoxin [internal] => adenosine 5'-diphosphate [internal] + Phosphoric acid [internal] + podophyllotoxin [external]
   Genes: OSTLU_1441 or OSTLU_992 or OSTLU_38326

2815. TI3002656
   H2O [internal] + Adenosine 5'-triphosphate [internal] + 7-hydroxy-2',4',5'-trimethoxyisoflavone [internal] => 7-hydroxy-2',4',5'-trimethoxyisoflavone [external] + adenosine 5'-diphosphate [internal] + Phosphoric acid [internal]
   Genes: OSTLU_1441 or OSTLU_992 or OSTLU_38326

2816. TI3002660
   H2O [internal] + Adenosine 5'-triphosphate [internal] + Chinese gallotannin [internal] => adenosine 5'-diphosphate [internal] + Phosphoric acid [internal] + Chinese gallotannin [external]
   Genes: OSTLU_1441 or OSTLU_992 or OSTLU_38326

2817. TI3002662
   H2O [internal] + Adenosine 5'-triphosphate [internal] + Bracteatin [internal] => Bracteatin [external] + adenosine 5'-diphosphate [internal] + Phosphoric acid [internal]
   Genes: OSTLU_1441 or OSTLU_992 or OSTLU_38326

2818. TI3002663
   H2O [internal] + Adenosine 5'-triphosphate [internal] + 8-(1,1-dimethylallyl)kaempferide [internal] => 8-(1,1-dimethylallyl)kaempferide [external] + adenosine 5'-diphosphate [internal] + Phosphoric acid [internal]
   Genes: OSTLU_1441 or OSTLU_992 or OSTLU_38326

2819. TI3001332
   H2O [internal] + Adenosine 5'-triphosphate [internal] + teasterone [internal] => adenosine 5'-diphosphate [internal] + Phosphoric acid [internal] + teasterone [external]
   Genes: OSTLU_35308

2820. TI3001117
   H2O [internal] + Adenosine 5'-triphosphate [internal] + 26-Hydroxycastasterone [internal] => 26-Hydroxycastasterone [external] + adenosine 5'-diphosphate [internal] + Phosphoric acid [internal]
   Genes: OSTLU_35308

2821. TI3001120
   H2O [internal] + 22alpha-Hydroxy-5alpha-campestan-3-one [internal] + Adenosine 5'-triphosphate [internal] => 22alpha-Hydroxy-5alpha-campestan-3-one [external] + adenosine 5'-diphosphate [internal] + Phosphoric acid [internal]
   Genes: OSTLU_35308

2822. TI3002453
   H2O [internal] + Bile salt [internal] + Adenosine 5'-triphosphate [internal] => Bile salt [external] + adenosine 5'-diphosphate [internal] + Phosphoric acid [internal]
   Genes: OSTLU_48483 or OSTLU_49993

2823. TI3001122
   H2O [internal] + Adenosine 5'-triphosphate [internal] + Campest-4-en-3-one [internal] => adenosine 5'-diphosphate [internal] + Campest-4-en-3-one [external] + Phosphoric acid [internal]
   Genes: OSTLU_35308

2824. TI3002466
   H2O [internal] + Adenosine 5'-triphosphate [internal] + Cyanidanol [internal] => adenosine 5'-diphosphate [internal] + Phosphoric acid [internal] + Cyanidanol [external]
   Genes: OSTLU_1441 or OSTLU_992 or OSTLU_38326

2825. TI3002467
   H2O [internal] + c.i.natural yellow 8 [internal] + Adenosine 5'-triphosphate [internal] => c.i.natural yellow 8 [external] + adenosine 5'-diphosphate [internal] + Phosphoric acid [internal]
   Genes: OSTLU_1441 or OSTLU_992 or OSTLU_38326

2826. TI3002468
   H2O [internal] + 3,5,7,3',4'-pentahydroxyflavone [internal] + Adenosine 5'-triphosphate [internal] => 3,5,7,3',4'-pentahydroxyflavone [external] + adenosine 5'-diphosphate [internal] + Phosphoric acid [internal]
   Genes: OSTLU_1441 or OSTLU_992 or OSTLU_38326

2827. TI3002469
   H2O [internal] + Adenosine 5'-triphosphate [internal] + ferulate [internal] => ferulate [external] + adenosine 5'-diphosphate [internal] + Phosphoric acid [internal]
   Genes: OSTLU_1441 or OSTLU_992 or OSTLU_38326

2828. TI3002473
   H2O [internal] + Adenosine 5'-triphosphate [internal] + 4'-methylnaringenin [internal] => 4'-methylnaringenin [external] + adenosine 5'-diphosphate [internal] + Phosphoric acid [internal]
   Genes: OSTLU_1441 or OSTLU_992 or OSTLU_38326

2829. TI3002475
   H2O [internal] + isoorientin [internal] + Adenosine 5'-triphosphate [internal] => isoorientin [external] + adenosine 5'-diphosphate [internal] + Phosphoric acid [internal]
   Genes: OSTLU_1441 or OSTLU_992 or OSTLU_38326

2830. TI3002476
   H2O [internal] + Coniferyl alcohol [internal] + Adenosine 5'-triphosphate [internal] => adenosine 5'-diphosphate [internal] + Phosphoric acid [internal] + Coniferyl alcohol [external]
   Genes: OSTLU_1441 or OSTLU_992 or OSTLU_38326

2831. TI3002470
   H2O [internal] + Adenosine 5'-triphosphate [internal] + (2E)-3-(3-Hydroxyphenyl)prop-2-enoate [internal] => (2E)-3-(3-Hydroxyphenyl)prop-2-enoate [external] + adenosine 5'-diphosphate [internal] + Phosphoric acid [internal]
   Genes: OSTLU_1441 or OSTLU_992 or OSTLU_38326

2832. TI3002471
   H2O [internal] + Deguelin [internal] + Adenosine 5'-triphosphate [internal] => Deguelin [external] + adenosine 5'-diphosphate [internal] + Phosphoric acid [internal]
   Genes: OSTLU_1441 or OSTLU_992 or OSTLU_38326

2833. TI3002472
   H2O [internal] + Adenosine 5'-triphosphate [internal] + Catechin [internal] => Catechin [external] + adenosine 5'-diphosphate [internal] + Phosphoric acid [internal]
   Genes: OSTLU_1441 or OSTLU_992 or OSTLU_38326

2834. TI3002459
   H2O [internal] + Adenosine 5'-triphosphate [internal] + 1,2,3,6-tetrakis-o-galloyl-beta-d-glucose [internal] => 1,2,3,6-tetrakis-o-galloyl-beta-d-glucose [external] + adenosine 5'-diphosphate [internal] + Phosphoric acid [internal]
   Genes: OSTLU_1441 or OSTLU_992 or OSTLU_38326

2835. TI3001129
   H2O [internal] + Adenosine 5'-triphosphate [internal] + brassinolide [internal] => adenosine 5'-diphosphate [internal] + Phosphoric acid [internal] + brassinolide [external]
   Genes: OSTLU_35308

2836. TI3002455
   H2O [internal] + (-)-Epigallocatechin [internal] + Adenosine 5'-triphosphate [internal] => (-)-Epigallocatechin [external] + adenosine 5'-diphosphate [internal] + Phosphoric acid [internal]
   Genes: OSTLU_1441 or OSTLU_992 or OSTLU_38326

2837. TI3002456
   H2O [internal] + Adenosine 5'-triphosphate [internal] + delphinidin 3,5,3'-triglucoside [internal] => delphinidin 3,5,3'-triglucoside [external] + adenosine 5'-diphosphate [internal] + Phosphoric acid [internal]
   Genes: OSTLU_1441 or OSTLU_992 or OSTLU_38326

2838. TI3002458
   H2O [internal] + Adenosine 5'-triphosphate [internal] + Afzelechin [internal] => adenosine 5'-diphosphate [internal] + Phosphoric acid [internal] + Afzelechin [external]
   Genes: OSTLU_1441 or OSTLU_992 or OSTLU_38326

2839. TI3002462
   H2O [internal] + Adenosine 5'-triphosphate [internal] + 3',4',5'-O-Trimethyltricetin [internal] => adenosine 5'-diphosphate [internal] + 3',4',5'-O-Trimethyltricetin [external] + Phosphoric acid [internal]
   Genes: OSTLU_1441 or OSTLU_992 or OSTLU_38326

2840. TI3002464
   H2O [internal] + Adenosine 5'-triphosphate [internal] + Astringin [internal] => Astringin [external] + adenosine 5'-diphosphate [internal] + Phosphoric acid [internal]
   Genes: OSTLU_1441 or OSTLU_992 or OSTLU_38326

2841. TI3002461
   myricetin [internal] + H2O [internal] + Adenosine 5'-triphosphate [internal] => myricetin [external] + adenosine 5'-diphosphate [internal] + Phosphoric acid [internal]
   Genes: OSTLU_1441 or OSTLU_992 or OSTLU_38326

2842. TI3002488
   H2O [internal] + Adenosine 5'-triphosphate [internal] + rotenone [internal] => adenosine 5'-diphosphate [internal] + Phosphoric acid [internal] + rotenone [external]
   Genes: OSTLU_1441 or OSTLU_992 or OSTLU_38326

2843. TI3002496
   H2O [internal] + Adenosine 5'-triphosphate [internal] + cyanidin 3-o-3'',6''-o-dimalonylglucoside [internal] => adenosine 5'-diphosphate [internal] + Phosphoric acid [internal] + cyanidin 3-o-3'',6''-o-dimalonylglucoside [external]
   Genes: OSTLU_1441 or OSTLU_992 or OSTLU_38326

2844. TI3002497
   H2O [internal] + Adenosine 5'-triphosphate [internal] + 1-o-(4-coumaroyl)-beta-d-glucose [internal] => adenosine 5'-diphosphate [internal] + 1-o-(4-coumaroyl)-beta-d-glucose [external] + Phosphoric acid [internal]
   Genes: OSTLU_1441 or OSTLU_992 or OSTLU_38326

2845. TI3002498
   H2O [internal] + Adenosine 5'-triphosphate [internal] + (-)-Yatein [internal] => adenosine 5'-diphosphate [internal] + Phosphoric acid [internal] + (-)-Yatein [external]
   Genes: OSTLU_1441 or OSTLU_992 or OSTLU_38326

2846. TI3002491
   H2O [internal] + Adenosine 5'-triphosphate [internal] + leucocyanidol [internal] => leucocyanidol [external] + adenosine 5'-diphosphate [internal] + Phosphoric acid [internal]
   Genes: OSTLU_1441 or OSTLU_992 or OSTLU_38326

2847. TI3002492
   H2O [internal] + Adenosine 5'-triphosphate [internal] + cyanidin 3-o-(6-o-p-coumaroyl)glucoside-5-o-glucoside [internal] => cyanidin 3-o-(6-o-p-coumaroyl)glucoside-5-o-glucoside [external] + adenosine 5'-diphosphate [internal] + Phosphoric acid [internal]
   Genes: OSTLU_1441 or OSTLU_992 or OSTLU_38326

2848. TI3002493
   H2O [internal] + cis-3,4-leucopelargonidin [internal] + Adenosine 5'-triphosphate [internal] => cis-3,4-leucopelargonidin [external] + adenosine 5'-diphosphate [internal] + Phosphoric acid [internal]
   Genes: OSTLU_1441 or OSTLU_992 or OSTLU_38326

2849. TI3002494
   H2O [internal] + Kaempferol 3-O-beta-D-glucosyl-(1->2)-beta-D-glucosyl-(1->2)-beta-D-glucoside [internal] + Adenosine 5'-triphosphate [internal] => Kaempferol 3-O-beta-D-glucosyl-(1->2)-beta-D-glucosyl-(1->2)-beta-D-glucoside [external] + adenosine 5'-diphosphate [internal] + Phosphoric acid [internal]
   Genes: OSTLU_1441 or OSTLU_992 or OSTLU_38326

2850. TI3002479
   H2O [internal] + Adenosine 5'-triphosphate [internal] + (e)-cinnamoyl-coa [internal] => (e)-cinnamoyl-coa [external] + adenosine 5'-diphosphate [internal] + Phosphoric acid [internal]
   Genes: OSTLU_1441 or OSTLU_992 or OSTLU_38326

2851. TI3002485
   Tricetin 3',5'-di-methyl ether [internal] + H2O [internal] + Adenosine 5'-triphosphate [internal] => adenosine 5'-diphosphate [internal] + Phosphoric acid [internal] + Tricetin 3',5'-di-methyl ether [external]
   Genes: OSTLU_1441 or OSTLU_992 or OSTLU_38326

2852. TI3002486
   H2O [internal] + Adenosine 5'-triphosphate [internal] + 3,5-dimethoxy-4-hydroxycinnamic acid [internal] => adenosine 5'-diphosphate [internal] + Phosphoric acid [internal] + 3,5-dimethoxy-4-hydroxycinnamic acid [external]
   Genes: OSTLU_1441 or OSTLU_992 or OSTLU_38326

2853. TI3002487
   H2O [internal] + Adenosine 5'-triphosphate [internal] + methyl salicylate [internal] => adenosine 5'-diphosphate [internal] + Phosphoric acid [internal] + methyl salicylate [external]
   Genes: OSTLU_1441 or OSTLU_992 or OSTLU_38326

2854. TI3002480
   H2O [internal] + 2,3-dihydroflavone [internal] + Adenosine 5'-triphosphate [internal] => 2,3-dihydroflavone [external] + adenosine 5'-diphosphate [internal] + Phosphoric acid [internal]
   Genes: OSTLU_1441 or OSTLU_992 or OSTLU_38326

2855. TI3002483
   H2O [internal] + Coniferaldehyde [internal] + Adenosine 5'-triphosphate [internal] => adenosine 5'-diphosphate [internal] + Coniferaldehyde [external] + Phosphoric acid [internal]
   Genes: OSTLU_1441 or OSTLU_992 or OSTLU_38326

2856. TO0002127
   3,6-Dideoxy-L-galactose [external] => 3,6-Dideoxy-L-galactose [internal]
   Genes: OSTLU_3240

2857. TI0002127
   3,6-Dideoxy-L-galactose [internal] => 3,6-Dideoxy-L-galactose [external]
   Genes: OSTLU_3240

2858. TI3002499
   H2O [internal] + (-)-4'-Demethyldeoxypodophyllotoxin [internal] + Adenosine 5'-triphosphate [internal] => (-)-4'-Demethyldeoxypodophyllotoxin [external] + adenosine 5'-diphosphate [internal] + Phosphoric acid [internal]
   Genes: OSTLU_1441 or OSTLU_992 or OSTLU_38326

2859. TI3001175
   H2O [internal] + (22S,24R)-22-Hydroxy-ergost-4 en-3-one [internal] + Adenosine 5'-triphosphate [internal] => (22S,24R)-22-Hydroxy-ergost-4 en-3-one [external] + adenosine 5'-diphosphate [internal] + Phosphoric acid [internal]
   Genes: OSTLU_35308

2860. TO1103727
   Ectoine [external] + Na [external] => Na [internal] + Ectoine [internal]
   Genes: OSTLU_33799 or OSTLU_1494

2861. TO3001369
   H2O [internal] + Adenosine 5'-triphosphate [internal] + 6-O-Glc-paromamine [external] => adenosine 5'-diphosphate [internal] + Phosphoric acid [internal] + 6-O-Glc-paromamine [internal]
   Genes: OSTLU_48483 or OSTLU_35503 or OSTLU_49993 or OSTLU_28662

2862. TI3000711
   H2O [internal] + Adenosine 5'-triphosphate [internal] + 6-O-Glc-paromamine [internal] => adenosine 5'-diphosphate [internal] + Phosphoric acid [internal] + 6-O-Glc-paromamine [external]
   Genes: OSTLU_48483 or OSTLU_35503 or OSTLU_49993 or OSTLU_28662

2863. TO3001368
   H2O [internal] + Adenosine 5'-triphosphate [internal] + 1,2-Bis(4-hydroxyphenyl)-2-propanol [external] => adenosine 5'-diphosphate [internal] + Phosphoric acid [internal] + 1,2-Bis(4-hydroxyphenyl)-2-propanol [internal]
   Genes: OSTLU_48483 or OSTLU_35503 or OSTLU_49993 or OSTLU_28662

2864. TI3000710
   H2O [internal] + Adenosine 5'-triphosphate [internal] + 1,2-Bis(4-hydroxyphenyl)-2-propanol [internal] => adenosine 5'-diphosphate [internal] + Phosphoric acid [internal] + 1,2-Bis(4-hydroxyphenyl)-2-propanol [external]
   Genes: OSTLU_48483 or OSTLU_35503 or OSTLU_49993 or OSTLU_28662

2865. TI3000728
   H2O [internal] + Adenosine 5'-triphosphate [internal] + streptothricin f [internal] => streptothricin f [external] + adenosine 5'-diphosphate [internal] + Phosphoric acid [internal]
   Genes: OSTLU_48483 or OSTLU_35503 or OSTLU_49993 or OSTLU_28662

2866. TO3001386
   H2O [internal] + streptothricin f [external] + Adenosine 5'-triphosphate [internal] => streptothricin f [internal] + adenosine 5'-diphosphate [internal] + Phosphoric acid [internal]
   Genes: OSTLU_48483 or OSTLU_35503 or OSTLU_49993 or OSTLU_28662

2867. TI3000726
   H2O [internal] + Aclacinomycin Y [internal] + Adenosine 5'-triphosphate [internal] => adenosine 5'-diphosphate [internal] + Phosphoric acid [internal] + Aclacinomycin Y [external]
   Genes: OSTLU_48483 or OSTLU_35503 or OSTLU_50812 or OSTLU_49993 or OSTLU_28662

2868. TO3001384
   H2O [internal] + Adenosine 5'-triphosphate [internal] + Aclacinomycin Y [external] => Aclacinomycin Y [internal] + adenosine 5'-diphosphate [internal] + Phosphoric acid [internal]
   Genes: OSTLU_48483 or OSTLU_35503 or OSTLU_50812 or OSTLU_49993 or OSTLU_28662

2869. TI3000725
   H2O [internal] + Adenosine 5'-triphosphate [internal] + FR-008-III [internal] => FR-008-III [external] + adenosine 5'-diphosphate [internal] + Phosphoric acid [internal]
   Genes: OSTLU_48483 or OSTLU_35503 or OSTLU_46540 or OSTLU_49993 or OSTLU_28662

2870. TO3001383
   H2O [internal] + Adenosine 5'-triphosphate [internal] + FR-008-III [external] => FR-008-III [internal] + adenosine 5'-diphosphate [internal] + Phosphoric acid [internal]
   Genes: OSTLU_48483 or OSTLU_35503 or OSTLU_46540 or OSTLU_49993 or OSTLU_28662

2871. TI3000729
   H2O [internal] + Aclacinomycin S [internal] + Adenosine 5'-triphosphate [internal] => Aclacinomycin S [external] + adenosine 5'-diphosphate [internal] + Phosphoric acid [internal]
   Genes: OSTLU_48483 or OSTLU_35503 or OSTLU_50812 or OSTLU_49993 or OSTLU_28662

2872. TO3001387
   H2O [internal] + Aclacinomycin S [external] + Adenosine 5'-triphosphate [internal] => Aclacinomycin S [internal] + adenosine 5'-diphosphate [internal] + Phosphoric acid [internal]
   Genes: OSTLU_48483 or OSTLU_35503 or OSTLU_50812 or OSTLU_49993 or OSTLU_28662

2873. TI3000720
   H2O [internal] + novobiocin [internal] + Adenosine 5'-triphosphate [internal] => novobiocin [external] + adenosine 5'-diphosphate [internal] + Phosphoric acid [internal]
   Genes: OSTLU_48483 or OSTLU_35503 or OSTLU_49993 or OSTLU_28662

2874. TO3001378
   H2O [internal] + novobiocin [external] + Adenosine 5'-triphosphate [internal] => novobiocin [internal] + adenosine 5'-diphosphate [internal] + Phosphoric acid [internal]
   Genes: OSTLU_48483 or OSTLU_35503 or OSTLU_49993 or OSTLU_28662

2875. TI3000724
   H2O [internal] + 3-Carbamoyloxymethylcephem [internal] + Adenosine 5'-triphosphate [internal] => 3-Carbamoyloxymethylcephem [external] + adenosine 5'-diphosphate [internal] + Phosphoric acid [internal]
   Genes: OSTLU_48483 or OSTLU_35503 or OSTLU_49993 or OSTLU_28662

2876. TO3001382
   H2O [internal] + 3-Carbamoyloxymethylcephem [external] + Adenosine 5'-triphosphate [internal] => 3-Carbamoyloxymethylcephem [internal] + adenosine 5'-diphosphate [internal] + Phosphoric acid [internal]
   Genes: OSTLU_48483 or OSTLU_35503 or OSTLU_49993 or OSTLU_28662

2877. TI3000723
   H2O [internal] + Adenosine 5'-triphosphate [internal] + O-Carbamoyl-deacetylcephalosporin C [internal] => adenosine 5'-diphosphate [internal] + Phosphoric acid [internal] + O-Carbamoyl-deacetylcephalosporin C [external]
   Genes: OSTLU_48483 or OSTLU_35503 or OSTLU_49993 or OSTLU_28662

2878. TO3001381
   H2O [internal] + Adenosine 5'-triphosphate [internal] + O-Carbamoyl-deacetylcephalosporin C [external] => adenosine 5'-diphosphate [internal] + Phosphoric acid [internal] + O-Carbamoyl-deacetylcephalosporin C [internal]
   Genes: OSTLU_48483 or OSTLU_35503 or OSTLU_49993 or OSTLU_28662

2879. TI3000721
   H2O [internal] + Adenosine 5'-triphosphate [internal] + 2,3-dehydro-uwm6 [internal] => 2,3-dehydro-uwm6 [external] + adenosine 5'-diphosphate [internal] + Phosphoric acid [internal]
   Genes: OSTLU_48483 or OSTLU_35503 or OSTLU_49993 or OSTLU_28662

2880. TO3001379
   H2O [internal] + Adenosine 5'-triphosphate [internal] + 2,3-dehydro-uwm6 [external] => adenosine 5'-diphosphate [internal] + Phosphoric acid [internal] + 2,3-dehydro-uwm6 [internal]
   Genes: OSTLU_48483 or OSTLU_35503 or OSTLU_49993 or OSTLU_28662

2881. TI3000717
   H2O [internal] + Cephapirin [internal] + Adenosine 5'-triphosphate [internal] => Cephapirin [external] + adenosine 5'-diphosphate [internal] + Phosphoric acid [internal]
   Genes: OSTLU_48483 or OSTLU_35503 or OSTLU_49993 or OSTLU_28662

2882. TO3001375
   H2O [internal] + Cephapirin [external] + Adenosine 5'-triphosphate [internal] => Cephapirin [internal] + adenosine 5'-diphosphate [internal] + Phosphoric acid [internal]
   Genes: OSTLU_48483 or OSTLU_35503 or OSTLU_49993 or OSTLU_28662

2883. TI3000715
   H2O [internal] + amoxicillin [internal] + Adenosine 5'-triphosphate [internal] => amoxicillin [external] + adenosine 5'-diphosphate [internal] + Phosphoric acid [internal]
   Genes: OSTLU_48483 or OSTLU_35503 or OSTLU_49993 or OSTLU_28662

2884. TO3001373
   H2O [internal] + amoxicillin [external] + Adenosine 5'-triphosphate [internal] => amoxicillin [internal] + adenosine 5'-diphosphate [internal] + Phosphoric acid [internal]
   Genes: OSTLU_48483 or OSTLU_35503 or OSTLU_49993 or OSTLU_28662

2885. TI3000714
   H2O [internal] + Adenosine 5'-triphosphate [internal] + neomycin c [internal] => adenosine 5'-diphosphate [internal] + Phosphoric acid [internal] + neomycin c [external]
   Genes: OSTLU_48483 or OSTLU_35503 or OSTLU_49993 or OSTLU_28662

2886. TO3001372
   H2O [internal] + Adenosine 5'-triphosphate [internal] + neomycin c [external] => adenosine 5'-diphosphate [internal] + Phosphoric acid [internal] + neomycin c [internal]
   Genes: OSTLU_48483 or OSTLU_35503 or OSTLU_49993 or OSTLU_28662

2887. TI3000719
   H2O [internal] + methyl 5,7-dihydroxy-2-methyl-4,6,11-trioxo-3,4,6,11-tetrahydrotetracene-1-carboxylate [internal] + Adenosine 5'-triphosphate [internal] => adenosine 5'-diphosphate [internal] + methyl 5,7-dihydroxy-2-methyl-4,6,11-trioxo-3,4,6,11-tetrahydrotetracene-1-carboxylate [external] + Phosphoric acid [internal]
   Genes: OSTLU_48483 or OSTLU_35503 or OSTLU_50812 or OSTLU_49993 or OSTLU_28662

2888. TO3001377
   H2O [internal] + Adenosine 5'-triphosphate [internal] + methyl 5,7-dihydroxy-2-methyl-4,6,11-trioxo-3,4,6,11-tetrahydrotetracene-1-carboxylate [external] => methyl 5,7-dihydroxy-2-methyl-4,6,11-trioxo-3,4,6,11-tetrahydrotetracene-1-carboxylate [internal] + adenosine 5'-diphosphate [internal] + Phosphoric acid [internal]
   Genes: OSTLU_48483 or OSTLU_35503 or OSTLU_50812 or OSTLU_49993 or OSTLU_28662

2889. TI3000718
   H2O [internal] + aclacinomycin n [internal] + Adenosine 5'-triphosphate [internal] => aclacinomycin n [external] + adenosine 5'-diphosphate [internal] + Phosphoric acid [internal]
   Genes: OSTLU_48483 or OSTLU_35503 or OSTLU_50812 or OSTLU_49993 or OSTLU_28662

2890. TO3001376
   H2O [internal] + aclacinomycin n [external] + Adenosine 5'-triphosphate [internal] => aclacinomycin n [internal] + adenosine 5'-diphosphate [internal] + Phosphoric acid [internal]
   Genes: OSTLU_48483 or OSTLU_35503 or OSTLU_50812 or OSTLU_49993 or OSTLU_28662

2891. TI3000713
   H2O [internal] + Adenosine 5'-triphosphate [internal] + tetracenomycin x [internal] => tetracenomycin x [external] + adenosine 5'-diphosphate [internal] + Phosphoric acid [internal]
   Genes: OSTLU_48483 or OSTLU_35503 or OSTLU_50812 or OSTLU_49993 or OSTLU_28662

Subsystem: Transport